A KEGG organism pathway
Organism: Mercurialis annua (annual mercury) (Eukaryotes > Plants > Eudicots > Spurge family)
Derived from the reference map by orthology, which does not show that the pathway is active here.
Only part of this genome's gene assignments is listed here. (part 10 of 12)

[Further reactions]
* Nicotinate D-ribonucleotide <=> Nicotinate. Nicotinate D-ribonucleotide + Diphosphate + ADP + Orthophosphate <=> Nicotinate + 5-Phospho-alpha-D-ribose 1-diphosphate + ATP + H2O + H+ (R01724, EC 6.3.4.21). Catalysed by nicotinate phosphoribosyltransferase: 126656268.
* Nicotinate <=> Nicotinamide. Nicotinamide + H2O <=> Nicotinate + Ammonia (R01268, EC 3.5.1.19). Catalysed by nicotinamidase: 126655686; nicotinamidase: 126667083.
* Nicotinate D-ribonucleotide <=> Deamino-NAD+. Deamino-NAD+ + H2O <=> AMP + Nicotinate D-ribonucleotide (R03004, EC 3.6.1.22, 3.6.1.9). Catalysed by ectonucleotide pyrophosphatase/phosphodiesterase family member 1/3: 126669244, 126682666; NAD+ diphosphatase: 126655323.
* Nicotinate D-ribonucleotide <=> Nicotinate D-ribonucleoside. Nicotinate D-ribonucleotide + H2O <=> Nicotinate D-ribonucleoside + Orthophosphate (R03346, EC 3.1.3.5, 3.1.3.-). Catalysed by 5'/3'-nucleotidase: 126669192, 126682982; pyrimidine and pyridine-specific 5'-nucleotidase: 126686530.
* Nicotinate D-ribonucleoside <=> Nicotinate. Nicotinate D-ribonucleoside + H2O <=> Nicotinate + D-Ribose (R10046, EC 3.2.2.3). Catalysed by uridine nucleosidase: 126678812, 126679260, 126688245.
* NAD+ <=> NADP+. ATP + NAD+ <=> ADP + NADP+ (R00104, EC 2.7.1.23). Catalysed by NAD+ kinase: 126664849, 126671010, 126674495.
* NAD+ <=> Nicotinamide. NAD+ + Histone N6-acetyl-L-lysine + H2O <=> Nicotinamide + Histone-L-lysine + O-Acetyl-ADP-ribose + H+ (R10633, EC 2.3.1.286). Catalysed by NAD-dependent protein deacetylase/lipoamidase sirtuin 4: 126687360; NAD-dependent protein deacetylase sirtuin 6: 126670507.
* NAD+ <=> Nicotinamide. NAD+ + Protein N6-acetyl-L-lysine + H2O <=> Nicotinamide + Protein lysine + O-Acetyl-ADP-ribose + H+ (R10634, EC 2.3.1.286). Catalysed by NAD-dependent protein deacetylase/lipoamidase sirtuin 4: 126687360; NAD-dependent protein deacetylase sirtuin 6: 126670507.
* dGDP <=> dGTP. dGTP + Pyruvate <=> dGDP + Phosphoenolpyruvate (R01858, EC 2.7.1.40). Catalysed by pyruvate kinase: 126659715, 126667958, 126669018, 126671130, 126671938, 126673210, 126677361, 126677560, 126681123, 126682964.
* dGDP <=> dGMP. ATP + dGMP <=> ADP + dGDP (R02090, EC 2.7.4.8). Catalysed by guanylate kinase: 126669139, 126678133.
* dCDP <=> dCMP. ATP + dCMP <=> ADP + dCDP (R01665, EC 2.7.4.14). Catalysed by UMP-CMP kinase: 126666255, 126675481, 126683018, 126686730.
* dCDP <=> dCMP. dCDP + H2O <=> dCMP + Orthophosphate (R01667, EC 3.6.1.12). Catalysed by dCTP diphosphatase: 126657732, 126670504, 126674062.
* Links Enzyme N6-(lipoyl)lysine + 4-Methyl-2-oxopentanoate and [Dihydrolipoyllysine-residue (2-methylpropanoyl)transferase] S-(3-methylbutanoyl)dihydrolipoyllysine. 4-Methyl-2-oxopentanoate + Enzyme N6-(lipoyl)lysine <=> [Dihydrolipoyllysine-residue (2-methylpropanoyl)transferase] S-(3-methylbutanoyl)dihydrolipoyllysine + CO2 (R01702, EC 1.2.4.4). Catalysed by 2-oxoisovalerate dehydrogenase E1 component subunit alpha: 126655487, 126668676; 2-oxoisovalerate dehydrogenase E1 component subunit beta: 126670080.
* (22S)-22-Hydroxycampest-4-en-3-one <=> Campest-4-en-3-one. Campest-4-en-3-one + Oxygen + [Reduced NADPH---hemoprotein reductase] <=> (22S)-22-Hydroxycampest-4-en-3-one + [Oxidized NADPH---hemoprotein reductase] + H2O (R07452, EC 1.14.14.178). Catalysed by steroid 22S-hydroxylase: 126679451; steroid 22S-hydroxylase: 126654736.
* 22alpha-Hydroxy-5alpha-campestan-3-one <=> 5alpha-Campestan-3-one. 5alpha-Campestan-3-one + Oxygen + [Reduced NADPH---hemoprotein reductase] <=> 22alpha-Hydroxy-5alpha-campestan-3-one + [Oxidized NADPH---hemoprotein reductase] + H2O (R07453, EC 1.14.14.178). Catalysed by steroid 22S-hydroxylase: 126679451; steroid 22S-hydroxylase: 126654736.
* 5alpha-Campestan-3-one <=> Campest-4-en-3-one. Campest-4-en-3-one + NADPH + H+ <=> 5alpha-Campestan-3-one + NADP+ (R07429, EC 1.3.1.22). Catalysed by steroid 5-alpha-reductase: 126665560.
* 6-Deoxoteasterone <=> 6-Deoxocathasterone. 6-Deoxocathasterone + Oxygen <=> 6-Deoxoteasterone + H2O (R07448, EC 1.14.-.-). Catalysed by 3-epi-6-deoxocathasterone 23-monooxygenase: 126676229; 3-epi-6-deoxocathasterone 23-monooxygenase: 126681031.
* 3-Dehydro-6-deoxoteasterone <=> 6-Deoxoteasterone. 6-Deoxoteasterone + [Reduced NADPH---hemoprotein reductase] + Oxygen <=> 3-Dehydro-6-deoxoteasterone + [Oxidized NADPH---hemoprotein reductase] + 2 H2O (R12965, EC 1.14.19.79). Catalysed by 3beta,22alpha-dihydroxysteroid 3-dehydrogenase: 126660214.
* 1,4-beta-D-Mannan <=> D-Mannose. 1,4-beta-D-Mannan + (n-1) H2O <=> n D-Mannose (R01332, EC 3.2.1.78). Catalysed by mannan endo-1,4-beta-mannosidase: 126653748, 126653990, 126655899, 126659195.
* GDP-mannose <=> GDP-L-gulose (R07672, EC 5.1.3.18). Catalysed by GDP-D-mannose 3', 5'-epimerase: 126673587.
* GDP-L-gulose <=> GDP-L-galactose (R07673, EC 5.1.3.-). Catalysed by GDP-D-mannose 3', 5'-epimerase: 126673587.
* Ascorbate <=> Dehydroascorbate. Oxygen + 2 Ascorbate <=> 2 Dehydroascorbate + 2 H2O (R00068, EC 1.10.3.3). Catalysed by L-ascorbate oxidase: 126665949, 126666812, 126670768.
* Ascorbate <=> Monodehydroascorbate. NAD+ + 2 Ascorbate <=> NADH + 2 Monodehydroascorbate + H+ (R00095, EC 1.6.5.4). Catalysed by monodehydroascorbate reductase (NADH): 126673909, 126677306, 126678446.
* Ascorbate <=> Dehydroascorbate. Ascorbate + Hydrogen peroxide <=> Dehydroascorbate + 2 H2O (R00644, EC 1.11.1.11). Catalysed by L-ascorbate peroxidase: 126660185, 126663540, 126664550, 126664551, 126666904, 126678546, 126680057.
* Ascorbate <=> Dehydroascorbate. Dehydroascorbate + 2 Glutathione <=> Glutathione disulfide + Ascorbate (R01108, EC 1.8.5.1). Catalysed by glutathione dehydrogenase/transferase: 126660773, 126661381, 126679046.
* Ascorbate <=> Monodehydroascorbate. 2 Ascorbate + Hydrogen peroxide <=> 2 Monodehydroascorbate + 2 H2O (R09540, EC 1.11.1.11). Catalysed by L-ascorbate peroxidase: 126660185, 126663540, 126664550, 126664551, 126666904, 126678546, 126680057.
* Formate <=> CO2. Formate + NAD+ <=> H+ + CO2 + NADH (R00519, EC 1.17.1.9). Catalysed by formate dehydrogenase: 126673291.
* Oxalate <=> Oxalyl-CoA. ATP + Oxalate + CoA <=> AMP + Diphosphate + Oxalyl-CoA (R01558, EC 6.2.1.8). Catalysed by oxalate---CoA ligase: 126675251, 126677530.
* 4-Guanidinobutanamide <=> 4-Guanidinobutanoate. 4-Guanidinobutanamide + H2O <=> 4-Guanidinobutanoate + Ammonia (R03180, EC 3.5.1.4). Catalysed by amidase: 126673177, 126680214, 126680215, 126680216, 126682172.
* Indole <=> L-Tryptophan. L-Serine + Indole <=> L-Tryptophan + H2O (R00674, EC 4.2.1.20). Catalysed by tryptophan synthase alpha chain: 126653808; tryptophan synthase beta chain: 126666202, 126669695; tryptophan synthase beta chain: 126676277, 126679343.
* Pyridoxal phosphate <=> Pyridoxamine phosphate. Pyridoxamine phosphate + H2O + Oxygen <=> Pyridoxal phosphate + Ammonia + Hydrogen peroxide (R00277, EC 1.4.3.5). Catalysed by pyridoxamine 5'-phosphate oxidase: 126686491.
* Pyridoxamine phosphate <=> Pyridoxamine. ATP + Pyridoxamine <=> ADP + Pyridoxamine phosphate (R02493, EC 2.7.1.35). Catalysed by pyridoxine kinase: 126662205.
* Pyridoxamine phosphate <=> Pyridoxamine. Pyridoxamine + Orthophosphate <=> Pyridoxamine phosphate + H2O (R02494, EC 3.1.3.74). Catalysed by pyridoxal phosphate phosphatase PHOSPHO2: 126668822, 126669271, 126680078, 126680628, 126680629, 126681676.
* D-Gluconic acid <=> 6-Phospho-D-gluconate. ATP + D-Gluconic acid <=> ADP + 6-Phospho-D-gluconate (R01737, EC 2.7.1.12). Catalysed by gluconokinase: 126655804.
* O-Phospho-L-serine <=> L-Cysteine. O-Phospho-L-serine + Hydrogen sulfide <=> L-Cysteine + Orthophosphate (R07274, EC 2.5.1.47). Catalysed by cysteine synthase: 126661928, 126670221, 126670462, 126673216, 126673218, 126673220, 126673221, 126673223, 126673224, 126673225, 126686823, 130014492.
* N-Formyl-4-amino-5-aminomethyl-2-methylpyrimidine <=> 4-Amino-5-aminomethyl-2-methylpyrimidine. N-Formyl-4-amino-5-aminomethyl-2-methylpyrimidine + H2O <=> 4-Amino-5-aminomethyl-2-methylpyrimidine + Formate (R11313, EC 3.5.1.-). Catalysed by formylaminopyrimidine deformylase / aminopyrimidine aminohydrolase: 126666732.
* 4-Amino-5-aminomethyl-2-methylpyrimidine <=> 4-Amino-5-hydroxymethyl-2-methylpyrimidine. 4-Amino-5-aminomethyl-2-methylpyrimidine + H2O <=> 4-Amino-5-hydroxymethyl-2-methylpyrimidine + Ammonia (R09993, EC 3.5.99.-). Catalysed by formylaminopyrimidine deformylase / aminopyrimidine aminohydrolase: 126666732; thiamine phosphate phosphatase / amino-HMP aminohydrolase: 126657541, 126673874.
* Androstenedione <=> 5alpha-Androstane-3,17-dione. 5alpha-Androstane-3,17-dione + NADP+ <=> Androstenedione + NADPH + H+ (R10242, EC 1.3.1.22). Catalysed by 3-oxo-5-alpha-steroid 4-dehydrogenase 3 / polyprenol reductase: 126677660, 126677662.
* Estrone <=> Estradiol-17beta. Estradiol-17beta + NAD+ <=> Estrone + NADH + H+ (R02352, EC 1.1.1.62). Catalysed by 17beta-estradiol 17-dehydrogenase / very-long-chain 3-oxoacyl-CoA reductase: 126654814, 126656118, 126657617.
* Estriol <=> 16alpha-Hydroxyestrone. Estriol + NAD+ <=> 16alpha-Hydroxyestrone + NADH + H+ (R04681, EC 1.1.1.62). Catalysed by 17beta-estradiol 17-dehydrogenase / very-long-chain 3-oxoacyl-CoA reductase: 126654814, 126656118, 126657617.
* Estriol <=> 16alpha-Hydroxyestrone. Estriol + NADP+ <=> 16alpha-Hydroxyestrone + NADPH + H+ (R04682, EC 1.1.1.62). Catalysed by 17beta-estradiol 17-dehydrogenase / very-long-chain 3-oxoacyl-CoA reductase: 126654814, 126656118, 126657617.
* Estrone <=> Estradiol-17beta. Estradiol-17beta + NADP+ <=> Estrone + NADPH + H+ (R02353, EC 1.1.1.62). Catalysed by 17beta-estradiol 17-dehydrogenase / very-long-chain 3-oxoacyl-CoA reductase: 126654814, 126656118, 126657617.
* Thymidine <=> dTMP. ATP + Thymidine <=> ADP + dTMP (R01567, EC 2.7.1.21). Catalysed by thymidine kinase: 126656096.
* dTMP <=> dTDP. dTDP + H2O <=> dTMP + Orthophosphate (R02092, EC 3.6.1.5). Catalysed by apyrase: 126672829, 126686919; apyrase: 126671819.
* dTDP <=> dTTP. dTTP + H2O <=> dTDP + Orthophosphate (R02095, EC 3.6.1.5). Catalysed by apyrase: 126672829, 126686919; apyrase: 126671819.
* dTTP <=> dTMP. dTTP + H2O <=> dTMP + Diphosphate (R11323, EC 3.6.1.9). Catalysed by ectonucleotide pyrophosphatase/phosphodiesterase family member 1/3: 126669244, 126682666.
* Thymidine <=> dTMP. dTMP + H2O <=> Thymidine + Orthophosphate (R01569, EC 3.1.3.5, 3.1.3.89). Catalysed by 5'/3'-nucleotidase: 126669192, 126682982; 5'-deoxynucleotidase: 126665074, 126675221.
* 8-Amino-7-oxononanoate <=> 7,8-Diaminononanoate. Spermidine + 8-Amino-7-oxononanoate <=> N-(3-Aminopropyl)-4-aminobutanal + 7,8-Diaminononanoate (R13517, EC 2.6.1.127). Catalysed by bifunctional dethiobiotin synthetase / spermidine---8-amino-7-oxononanoate transaminase: 126668024.
* 7,8-Diaminononanoate <=> 8-Amino-7-(carboxyamino)nonanoate. 7,8-Diaminononanoate + CO2 <=> 8-Amino-7-(carboxyamino)nonanoate (R12933, EC 6.3.3.3). Catalysed by bifunctional dethiobiotin synthetase / spermidine---8-amino-7-oxononanoate transaminase: 126668024.
* Biotin <=> Biotinyl-5'-AMP. ATP + Biotin <=> Diphosphate + Biotinyl-5'-AMP (R01074, EC 6.3.4.10, 6.3.4.11, 6.3.4.15, 6.3.4.9). Catalysed by biotin---protein ligase: 126656452.
* Biotinyl-5'-AMP <=> Holo-[carboxylase]. Biotinyl-5'-AMP + Apo-[carboxylase] <=> AMP + Holo-[carboxylase] (R05145, EC 6.3.4.10, 6.3.4.11, 6.3.4.15, 6.3.4.9). Catalysed by biotin---protein ligase: 126656452.
* Allantoate <=> (S)-Ureidoglycine. Allantoate + H2O <=> (S)-Ureidoglycine + Ammonia + CO2 (R02423, EC 3.5.3.9). Catalysed by allantoate deiminase: 126682674.
* (S)-Ureidoglycine <=> (S)-Ureidoglycolate. (S)-Ureidoglycine + H2O <=> (S)-Ureidoglycolate + Ammonia (R05554, EC 3.5.3.26). Catalysed by (S)-ureidoglycine aminohydrolase: 126679152.
* (S)-Ureidoglycolate <=> Ammonia + Glyoxylate. (S)-Ureidoglycolate + H2O <=> Glyoxylate + 2 Ammonia + CO2 (R00469, EC 3.5.1.116). Catalysed by ureidoglycolate amidohydrolase: 126668826.
* Urea <=> HCO3-. Urea + 2 H2O <=> HCO3- + 2 Ammonia (R13420, EC 3.5.1.5). Catalysed by urease: 126655892.
* HCO3- <=> CO2. HCO3- + H+ <=> CO2 + H2O (R10092, EC 4.2.1.1). Catalysed by carbonic anhydrase: 126655729, 126661324, 126665978, 126671722, 126672901, 126673526, 126674553; carbonic anhydrase: 126666649, 126674908, 126677332, 126677726, 126678388, 126678485, 126682286, 130014478.
* ADP-glucose <=> D-Glucose 1-phosphate. ADP-glucose + H2O <=> AMP + D-Glucose 1-phosphate (R00951, EC 3.6.1.21). Catalysed by ADP-sugar diphosphatase: 126677116.
* Starch <=> Dextrin. Starch <=> Dextrin + Maltose (R02112, EC 3.2.1.1, 3.2.1.2). Catalysed by alpha-amylase: 126661684, 126672271, 126677215, 126686432; beta-amylase: 126655581, 126668989, 126673385, 126682161, 126686440, 126688030.
* Maltodextrin <=> Maltose. Maltodextrin + H2O <=> Maltose (R11262, EC 3.2.1.1, 3.2.1.2). Catalysed by alpha-amylase: 126661684, 126672271, 126677215, 126686432; beta-amylase: 126655581, 126668989, 126673385, 126682161, 126686440, 126688030.
* Maltose <=> D-Glucose. Maltose + H2O <=> 2 D-Glucose (R00028, EC 3.2.1.20). Catalysed by alpha-glucosidase: 126673363, 126675372.
* Maltose <=> D-Glucose. Amylose + n D-Glucose <=> n Maltose (R05196, EC 2.4.1.25). Catalysed by 4-alpha-glucanotransferase: 126655627, 126680095.
* 6-Pyruvoyltetrahydropterin <=> 6-Lactoyl-5,6,7,8-tetrahydropterin. 6-Lactoyl-5,6,7,8-tetrahydropterin + NADP+ <=> 6-Pyruvoyltetrahydropterin + NADPH + H+ (R04285, EC 1.1.1.184). Catalysed by carbonyl reductase 1: 126675516, 126686167.
* 7,8-Dihydrobiopterin <=> Sepiapterin. 7,8-Dihydrobiopterin + NADP+ <=> Sepiapterin + NADPH + H+ (R02975, EC 1.1.1.184). Catalysed by carbonyl reductase 1: 126675516, 126686167.
* 4a-Hydroxytetrahydrobiopterin <=> Dihydrobiopterin. 4a-Hydroxytetrahydrobiopterin <=> Dihydrobiopterin + H2O (R04734, EC 4.2.1.96). Catalysed by 4a-hydroxytetrahydrobiopterin dehydratase: 126669205, 126671892, 126680847.
* O-Acetyl-L-serine <=> S-Sulfo-L-cysteine. O-Acetyl-L-serine + Thiosulfate <=> S-Sulfo-L-cysteine + Acetate (R03132, EC 2.5.1.144). Catalysed by S-sulfo-L-cysteine synthase (O-acetyl-L-serine-dependent): 126675347.
* Naringenin <=> Naringenin 7-O-beta-D-glucoside. Naringenin 7-O-beta-D-glucoside + H2O <=> Naringenin + beta-D-Glucose (R13081, EC 3.2.1.21). Catalysed by beta-glucosidase: 126665489, 126667436, 126671862, 126671863, 126682245, 126687416; beta-glucosidase: 126659259, 126659333, 126662276, 126670359.
* Apigenin <=> Luteolin. Apigenin + [Reduced NADPH---hemoprotein reductase] + Oxygen <=> Luteolin + [Oxidized NADPH---hemoprotein reductase] + H2O (R06537, EC 1.14.14.82). Catalysed by flavonoid 3'-monooxygenase: 126675484.
* Apigenin <=> Naringenin. Naringenin + [Reduced NADPH---hemoprotein reductase] + Oxygen <=> Apigenin + [Oxidized NADPH---hemoprotein reductase] + 2 H2O (R12278, EC 1.14.19.76). Catalysed by flavone synthase II: 126654554.
* Tyramine <=> 4-Hydroxyphenylacetaldehyde. Tyramine + H2O + Oxygen <=> 4-Hydroxyphenylacetaldehyde + Ammonia + Hydrogen peroxide (R02382, EC 1.4.3.21). Catalysed by primary-amine oxidase: 126655743, 126667470, 126669208, 126669209, 126669453, 126670270, 126670271, 126673365, 126677256, 126679203.
* Very-long-chain acyl-CoA <=> Very-long-chain trans-2,3-dehydroacyl-CoA. Very-long-chain acyl-CoA + NADP+ <=> Very-long-chain trans-2,3-dehydroacyl-CoA + NADPH + H+ (R10828, EC 1.3.1.93). Catalysed by very-long-chain enoyl-CoA reductase: 126660844.
* 1,3-Diaminopropane <=> 3-Aminopropanal. 1,3-Diaminopropane + Oxygen + H2O <=> 3-Aminopropanal + Ammonia + Hydrogen peroxide (R03139, EC 1.4.3.21). Catalysed by primary-amine oxidase: 126655743, 126667470, 126669208, 126669209, 126669453, 126670270, 126670271, 126673365, 126677256, 126679203.
* (S)-4-Hydroxymandelonitrile <=> Dhurrin. Dhurrin + H2O <=> (S)-4-Hydroxymandelonitrile + beta-D-Glucose (R10035, EC 3.2.1.21). Catalysed by beta-glucosidase: 126653527, 126653604, 126654596, 126657509, 126657511, 126660304, 126660305, 126660503, 126660509, 126660664, 126660880, 126661007, 126661451, 126662162, 126662297, 126666196, 126667080, 126671631, 126672086, 126673810, 126674482, 126674484, 126674485, 126674486, 126676987, 126677103, 126677104, 126678511, 126680103, 126680104, 126686649, 126686651, 130014475, 130014673; beta-glucosidase: 126665489, 126667436, 126671862, 126671863, 126682245, 126687416; beta-glucosidase: 126659259, 126659333, 126662276, 126670359.
* Sphinganine <=> Sphinganine 1-phosphate. ATP + Sphinganine <=> ADP + Sphinganine 1-phosphate (R02976, EC 2.7.1.91). Catalysed by sphingosine kinase: 126665602.
* Sphinganine 1-phosphate <=> Ethanolamine phosphate. Sphinganine 1-phosphate <=> Ethanolamine phosphate + Hexadecanal (R02464, EC 4.1.2.27). Catalysed by sphinganine-1-phosphate aldolase: 126655244, 130014774.
* Sphinganine <=> Dihydroceramide. Dihydroceramide + H2O <=> Fatty acid + Sphinganine (R06518, EC 3.5.1.23). Catalysed by dihydroceramidase: 126669647; neutral ceramidase: 126664504, 126666185, 126687175.
* Dihydroceramide <=> Phytoceramide. Dihydroceramide + 2 Ferrocytochrome b5 + Oxygen + 2 H+ <=> Phytoceramide + 2 Ferricytochrome b5 + H2O (R06526, EC 1.14.18.5). Catalysed by sphinganine C4-monooxygenase: 126653803, 126654854.
* Sphinganine <=> Phytosphingosine. Sphinganine + 2 Ferrocytochrome b5 + Oxygen + 2 H+ <=> Phytosphingosine + 2 Ferricytochrome b5 + H2O (R06525, EC 1.14.18.5). Catalysed by sphinganine C4-monooxygenase: 126653803, 126654854.
* Phytosphingosine <=> Phytoceramide. Phytoceramide + H2O <=> Fatty acid + Phytosphingosine (R06528, EC 3.5.1.23). Catalysed by neutral ceramidase: 126664504, 126666185, 126687175.
* N-Acylsphingosine <=> Ceramide 1-phosphate. ATP + N-Acylsphingosine <=> ADP + Ceramide 1-phosphate (R01495, EC 2.7.1.138). Catalysed by ceramide kinase: 126673583.
* N-Acylsphingosine <=> Sphingosine. Acyl-CoA + Sphingosine <=> CoA + N-Acylsphingosine (R01496, EC 2.3.1.291, 2.3.1.297). Catalysed by very-long-chain ceramide synthase: 126673996, 126687031; ceramide synthase: 126662274.
* N-Acylsphingosine <=> Glucosylceramide. Glucosylceramide + H2O <=> D-Glucose + N-Acylsphingosine (R01498, EC 3.2.1.45). Catalysed by non-lysosomal glucosylceramidase: 126660973, 126667660, 126669165.
* S-(Hydroxymethyl)glutathione <=> S-Formylglutathione. S-(Hydroxymethyl)glutathione + NAD+ <=> S-Formylglutathione + NADH + H+ (R06983, EC 1.1.1.284). Catalysed by S-(hydroxymethyl)glutathione dehydrogenase / alcohol dehydrogenase: 126655890, 126666187, 126673654, 126673656, 126675134.
* S-Formylglutathione <=> Formate. S-Formylglutathione + H2O <=> Formate + Glutathione (R00527, EC 3.1.2.12). Catalysed by S-formylglutathione hydrolase: 126678732.
* (GlcNAc)2 (Man)5 (Asn)1 <=> (GlcNAc)3 (Man)5 (Asn)1. UDP-N-acetyl-D-glucosamine + G00012 <=> UDP + G00013 (R05983, EC 2.4.1.101). Catalysed by alpha-1,3-mannosyl-glycoprotein beta-1,2-N-acetylglucosaminyltransferase: 126680808.
* D-Galacturonate <=> 1-Phospho-alpha-D-galacturonate. ATP + D-Galacturonate <=> ADP + 1-Phospho-alpha-D-galacturonate (R01980, EC 2.7.1.44). Catalysed by galacturonokinase: 126676160.
* Molybdoenzyme molybdenum cofactor <=> Thio-molybdenum cofactor. Molybdoenzyme molybdenum cofactor + L-Cysteine + Reduced acceptor + H+ <=> Thio-molybdenum cofactor + L-Alanine + H2O + Acceptor (R11583, EC 2.8.1.9). Catalysed by molybdenum cofactor sulfurtransferase: 126673429.
* Dopamine <=> 3,4-Dihydroxyphenylacetaldehyde. Dopamine + H2O + Oxygen <=> 3,4-Dihydroxyphenylacetaldehyde + Ammonia + Hydrogen peroxide (R04300, EC 1.4.3.21). Catalysed by primary-amine oxidase: 126655743, 126667470, 126669208, 126669209, 126669453, 126670270, 126670271, 126673365, 126677256, 126679203.
* gamma-L-Glutamyl-L-cysteine <=> 5-Oxoproline + L-Cysteine (R02743, EC 4.3.2.9). Catalysed by gamma-glutamylcyclotransferase, plant: 126664742, 126670460.
* 5-Oxoproline <=> L-Glutamate. ATP + 5-Oxoproline + 2 H2O <=> ADP + Orthophosphate + L-Glutamate (R00251, EC 3.5.2.9). Catalysed by 5-oxoprolinase (ATP-hydrolysing): 126655444.
* Propanoate <=> Propanoyl-CoA. ATP + Propanoate + CoA <=> AMP + Diphosphate + Propanoyl-CoA (R00925, EC 6.2.1.1). Catalysed by acetyl-CoA synthetase: 126683415.
* D-Tagatose 6-phosphate <=> D-Tagatose 1,6-bisphosphate. D-Tagatose 6-phosphate + ATP <=> D-Tagatose 1,6-bisphosphate + ADP (R03236, EC 2.7.1.11). Catalysed by 6-phosphofructokinase 1: 126657755, 126665606, 126667905, 126674321, 126678180.
* D-Tagatose 6-phosphate <=> D-Tagatose 1,6-bisphosphate. CTP + D-Tagatose 6-phosphate <=> CDP + D-Tagatose 1,6-bisphosphate (R03237, EC 2.7.1.11). Catalysed by 6-phosphofructokinase 1: 126657755, 126665606, 126667905, 126674321, 126678180.
* D-Tagatose 6-phosphate <=> D-Tagatose 1,6-bisphosphate. UTP + D-Tagatose 6-phosphate <=> UDP + D-Tagatose 1,6-bisphosphate (R03238, EC 2.7.1.11). Catalysed by 6-phosphofructokinase 1: 126657755, 126665606, 126667905, 126674321, 126678180.
* D-Tagatose 6-phosphate <=> D-Tagatose 1,6-bisphosphate. ITP + D-Tagatose 6-phosphate <=> IDP + D-Tagatose 1,6-bisphosphate (R03239, EC 2.7.1.11). Catalysed by 6-phosphofructokinase 1: 126657755, 126665606, 126667905, 126674321, 126678180.
* D-myo-Inositol 1,4,5-trisphosphate <=> 1D-myo-Inositol 1,4-bisphosphate. D-myo-Inositol 1,4,5-trisphosphate + H2O <=> 1D-myo-Inositol 1,4-bisphosphate + Orthophosphate (R03394, EC 3.1.3.56). Catalysed by type I inositol polyphosphate 5-phosphatase IP5P1/2: 126680738.
* 1D-myo-Inositol 1,4-bisphosphate <=> myo-Inositol 4-phosphate. 1D-myo-Inositol 1,4-bisphosphate + H2O <=> myo-Inositol 4-phosphate + Orthophosphate (R03393, EC 3.1.3.57). Catalysed by 3'(2'), 5'-bisphosphate nucleotidase / inositol polyphosphate 1-phosphatase: 126655488.
* myo-Inositol 4-phosphate <=> myo-Inositol. myo-Inositol 4-phosphate + H2O <=> myo-Inositol + Orthophosphate (R01186, EC 3.1.3.25). Catalysed by myo-inositol-1(or 4)-monophosphatase: 126681038; inositol-phosphate phosphatase / L-galactose 1-phosphate phosphatase: 126664668; inositol-phosphate phosphatase / L-galactose 1-phosphate phosphatase / histidinol-phosphatase: 126683119.
* D-myo-Inositol 1,4,5-trisphosphate <=> 1D-myo-Inositol 1,3,4,5-tetrakisphosphate. 1D-myo-Inositol 1,3,4,5-tetrakisphosphate + H2O <=> D-myo-Inositol 1,4,5-trisphosphate + Orthophosphate (R03434, EC 3.1.3.62). Catalysed by multiple inositol-polyphosphate phosphatase / 2,3-bisphosphoglycerate 3-phosphatase: 126660804.
* 1D-myo-Inositol 1,3,4,5-tetrakisphosphate <=> 1D-myo-Inositol 1,3,4-trisphosphate. ATP + 1D-myo-Inositol 1,3,4-trisphosphate <=> ADP + 1D-myo-Inositol 1,3,4,5-tetrakisphosphate (R03428, EC 2.7.1.159). Catalysed by inositol-1,3,4-trisphosphate 5/6-kinase / inositol-tetrakisphosphate 1-kinase: 126659716, 126673906, 126683977; inositol-1,3,4-trisphosphate 5/6-kinase: 126653804.
* D-myo-Inositol 1,4,5-trisphosphate <=> 1D-myo-Inositol 1,4,5,6-tetrakisphosphate. ATP + D-myo-Inositol 1,4,5-trisphosphate <=> ADP + 1D-myo-Inositol 1,4,5,6-tetrakisphosphate (R05800, EC 2.7.1.151). Catalysed by inositol-polyphosphate multikinase: 126675517.
* 1D-myo-Inositol 1,4,5,6-tetrakisphosphate <=> 1D-myo-Inositol 1,3,4,5,6-pentakisphosphate. ATP + 1D-myo-Inositol 1,4,5,6-tetrakisphosphate <=> ADP + 1D-myo-Inositol 1,3,4,5,6-pentakisphosphate (R05801, EC 2.7.1.151). Catalysed by inositol-polyphosphate multikinase: 126675517.
* 1D-myo-Inositol 3-phosphate <=> myo-Inositol. ATP + myo-Inositol <=> ADP + 1D-myo-Inositol 3-phosphate (R07279, EC 2.7.1.64). Catalysed by 1D-myo-inositol 3-kinase: 126687123.
* Agmatine <=> N-Carbamoylputrescine. Agmatine + H2O <=> N-Carbamoylputrescine + Ammonia (R01416, EC 3.5.3.12). Catalysed by agmatine deiminase: 126654016.
* N-Carbamoylputrescine <=> Putrescine. N-Carbamoylputrescine + H2O <=> Putrescine + CO2 + Ammonia (R01152, EC 3.5.1.53). Catalysed by N-carbamoylputrescine amidase: 126665634.
* 4-Aminobutyraldehyde <=> 4-Aminobutanoate. 4-Aminobutyraldehyde + NADP+ + H2O <=> 4-Aminobutanoate + NADPH + H+ (R01986, EC 1.2.1.3). Catalysed by aldehyde dehydrogenase (NAD+): 126655868, 126657061, 126668842, 126672105, 126673709, 126676884, 130014452; aldehyde dehydrogenase family 7 member A1: 126682159.
* 4-Aminobutyraldehyde <=> 4-Aminobutanoate. 4-Aminobutyraldehyde + NAD+ + H2O <=> 4-Aminobutanoate + NADH + H+ (R02549, EC 1.2.1.3). Catalysed by aldehyde dehydrogenase (NAD+): 126655868, 126657061, 126668842, 126672105, 126673709, 126676884, 130014452; aldehyde dehydrogenase family 7 member A1: 126682159.
* N-Methylputrescine <=> 1-Methylpyrrolinium. N-Methylputrescine + Oxygen + H+ <=> 1-Methylpyrrolinium + Hydrogen peroxide + Ammonia (R04027, EC 1.4.3.21). Catalysed by primary-amine oxidase: 126655743, 126667470, 126669208, 126669209, 126669453, 126670270, 126670271, 126673365, 126677256, 126679203.
* Spermidine <=> 1,3-Diaminopropane + 4-Aminobutyraldehyde. Spermidine + Oxygen + H2O <=> 1,3-Diaminopropane + 4-Aminobutyraldehyde + Hydrogen peroxide (R01914, EC 1.5.3.14). Catalysed by polyamine oxidase: 126662173, 126675076.
* Spermidine <=> Putrescine. Spermidine + Oxygen + H2O <=> Putrescine + 3-Aminopropanal + Hydrogen peroxide (R09077, EC 1.5.3.17). Catalysed by polyamine oxidase: 126677646, 126677683.
* 3,4-Dihydroxymandelaldehyde <=> 3,4-Dihydroxyphenylethyleneglycol. 3,4-Dihydroxyphenylethyleneglycol + NAD+ <=> 3,4-Dihydroxymandelaldehyde + NADH + H+ (R04880, EC 1.1.1.1). Catalysed by S-(hydroxymethyl)glutathione dehydrogenase / alcohol dehydrogenase: 126655890, 126666187, 126673654, 126673656, 126675134; alcohol dehydrogenase class-P: 126670419, 126677000, 126677001, 126687546.
* L-Glutamate 5-semialdehyde <=> L-Glutamate. L-Glutamate 5-semialdehyde + NAD+ + H2O <=> L-Glutamate + NADH + H+ (R00245, EC 1.2.1.88). Catalysed by 1-pyrroline-5-carboxylate dehydrogenase: 126674273.
* 3'-Phosphoadenylyl sulfate <=> Adenylyl sulfate. 3'-Phosphoadenylyl sulfate + H2O <=> Adenylyl sulfate + Orthophosphate (R00508, EC 3.1.3.7). Catalysed by 3'(2'), 5'-bisphosphate nucleotidase: 126665256, 126665803; 3'(2'), 5'-bisphosphate nucleotidase / inositol polyphosphate 1-phosphatase: 126655488.
* alpha-D-Galactose 1-phosphate <=> UDP-alpha-D-galactose. UTP + alpha-D-Galactose 1-phosphate <=> Diphosphate + UDP-alpha-D-galactose (R00502, EC 2.7.7.64). Catalysed by UDP-sugar pyrophosphorylase: 126673921, 126676147.
* UDP-L-arabinose <=> UDP-L-arabinofuranose (R09009, EC 5.4.99.30). Catalysed by reversibly glycosylated polypeptide / UDP-arabinopyranose mutase: 126674124, 126674332, 126678767, 126688229.
* Arabinan <=> L-Arabinose. Arabinan + H2O <=> Arabinan + L-Arabinose (R01762, EC 3.2.1.55). Catalysed by alpha-L-arabinofuranosidase: 126673495.
* UDP-D-galacturonate <=> Pectin. n UDP-D-galacturonate <=> n UDP + Pectin (R05191, EC 2.4.1.43). Catalysed by alpha-1,4-galacturonosyltransferase: 126653985, 126656083, 126656112, 126664127, 126672012, 126676744, 126677711, 126680327, 126687154, 130014550.
* Lactose <=> alpha-D-Glucose + D-Galactose. Lactose + H2O <=> alpha-D-Glucose + D-Galactose (R01678, EC 3.2.1.23). Catalysed by beta-galactosidase: 126681053; beta-galactosidase: 126681212.
* UDP-alpha-D-galactose <=> alpha-D-Galactosyl-(1->3)-1D-myo-inositol. UDP-alpha-D-galactose + myo-Inositol <=> UDP + alpha-D-Galactosyl-(1->3)-1D-myo-inositol (R01192, EC 2.4.1.123). Catalysed by inositol 3-alpha-galactosyltransferase: 126655497, 126666847, 126671361.
* alpha-D-Galactosyl-(1->3)-1D-myo-inositol <=> Raffinose. alpha-D-Galactosyl-(1->3)-1D-myo-inositol + Sucrose <=> myo-Inositol + Raffinose (R02411, EC 2.4.1.82). Catalysed by raffinose synthase: 126653721, 126674235, 126674739, 126677061, 126685720.
* Raffinose <=> Sucrose. Raffinose + H2O <=> D-Galactose + Sucrose (R01103, EC 3.2.1.22). Catalysed by alpha-galactosidase: 126661069, 126665825, 126683033, 126683071.
* Raffinose <=> Melibiose. Raffinose + H2O <=> Melibiose + D-Fructose (R02410, EC 3.2.1.26). Catalysed by beta-fructofuranosidase: 126673776, 126677368, 126677369, 126677540, 126678080, 126678081, 126681210; beta-fructofuranosidase: 126660686, 126663794, 126665157, 126667593, 126673277, 126682673, 126685883.
* Melibiose <=> D-Glucose. Melibiose + H2O <=> D-Galactose + D-Glucose (R01101, EC 3.2.1.22). Catalysed by alpha-galactosidase: 126661069, 126665825, 126683033, 126683071.
* Raffinose <=> Stachyose. alpha-D-Galactosyl-(1->3)-1D-myo-inositol + Raffinose <=> myo-Inositol + Stachyose (R03418, EC 2.4.1.67). Catalysed by stachyose synthetase: 126685921.
* Stachyose <=> D-Gal alpha 1->6D-Gal alpha 1->6D-Glucose. Stachyose + H2O <=> D-Gal alpha 1->6D-Gal alpha 1->6D-Glucose + D-Fructose (R03635, EC 3.2.1.26). Catalysed by beta-fructofuranosidase: 126673776, 126677368, 126677369, 126677540, 126678080, 126678081, 126681210; beta-fructofuranosidase: 126660686, 126663794, 126665157, 126667593, 126673277, 126682673, 126685883.
* D-Gal alpha 1->6D-Gal alpha 1->6D-Glucose <=> D-Galactose. D-Gal alpha 1->6D-Gal alpha 1->6D-Glucose + H2O <=> D-Galactose + Melibiose (R05549, EC 3.2.1.22). Catalysed by alpha-galactosidase: 126661069, 126665825, 126683033, 126683071.
* Raffinose <=> Stachyose. Stachyose + H2O <=> Raffinose + D-Galactose (R03634, EC 3.2.1.22). Catalysed by alpha-galactosidase: 126661069, 126665825, 126683033, 126683071.
* 1-Alkyl-2-acylglycerol <=> 1-Alkyl-2-acylglycerophosphoethanolamine. CDP-ethanolamine + 1-Alkyl-2-acylglycerol <=> CMP + 1-Alkyl-2-acylglycerophosphoethanolamine (R06364, EC 2.7.8.1). Catalysed by ethanolaminephosphotransferase: 126673770.
* sn-Glycerol 3-phosphate <=> Glycerol. sn-Glycerol 3-phosphate + H2O <=> Glycerol + Orthophosphate (R00841, EC 3.1.3.21). Catalysed by (DL)-glycerol-3-phosphatase: 126670581.
* sn-Glycerol 3-phosphate <=> Glycerone phosphate. sn-Glycerol 3-phosphate + NAD+ <=> Glycerone phosphate + NADH + H+ (R00842, EC 1.1.1.8). Catalysed by glycerol-3-phosphate dehydrogenase (NAD+): 126659641, 126679221, 126681199, 126681247.
* sn-Glycerol 3-phosphate <=> Glycerol. ATP + Glycerol <=> ADP + sn-Glycerol 3-phosphate (R00847, EC 2.7.1.30). Catalysed by glycerol kinase: 126683232.
* sn-Glycerol 3-phosphate <=> Glycerone phosphate. sn-Glycerol 3-phosphate + FAD <=> Glycerone phosphate + FADH2 (R00848, EC 1.1.5.3). Catalysed by glycerol-3-phosphate dehydrogenase: 126661059.
* 2-Acetyl-1-alkyl-sn-glycero-3-phosphocholine <=> 1-Organyl-2-lyso-sn-glycero-3-phosphocholine. Acetyl-CoA + 1-Organyl-2-lyso-sn-glycero-3-phosphocholine <=> CoA + 2-Acetyl-1-alkyl-sn-glycero-3-phosphocholine (R03437, EC 2.3.1.67). Catalysed by lysophosphatidylcholine acyltransferase / lyso-PAF acetyltransferase: 126660780, 126687212; lysophospholipid acyltransferase: 126678751.

Name of this pathway: Metabolic pathways - Mercurialis annua (annual mercury)
KEGG pathway mean01100
